Path2Models BMID000000141848: Dioxin degradation
Organism: Jannaschia sp. (strain CCS1)
7 reactions and 15 genes.
The model assigns no subsystems; reactions are grouped by the KEGG pathway of their KEGG reaction, so a group may be only a fragment of its pathway. Arrows are two-way because the pipeline did not curate directions.

- H(+) + NADH(2-) + biphenyl + dioxygen <=> (1S,2R)-3-phenylcyclohexa-3,5-diene-1,2-diol + NAD(+) in the intracellular. biphenyl,NADH2:oxygen oxidoreductase (2,3-hydroxylating) (EC 1.14.12.18), encoded by Jann_0440.
- H(+) + biphenyl + dioxygen + NADPH <=> (1S,2R)-3-phenylcyclohexa-3,5-diene-1,2-diol + NADP(+) in the intracellular. biphenyl,NADH:oxygen oxidoreductase (2,3-hydroxylating) (EC 1.14.12.18), encoded by Jann_0440.
- H(+) + dioxygen + NADPH + 4-chlorobiphenyl <=> NADP(+) + (1S,2R)-3-(4-chlorophenyl)cyclohexa-3,5-diene-1,2-diol in the intracellular. R05262 (EC 1.14.12.18), encoded by Jann_0440.
- H(+) + NADH(2-) + dioxygen + 4-chlorobiphenyl <=> (1S,2R)-3-(4-chlorophenyl)cyclohexa-3,5-diene-1,2-diol + NAD(+) in the intracellular. biphenyl,NADH:oxygen oxidoreductase (2,3-hydroxylating) (EC 1.14.12.18), encoded by Jann_0440.
- 2 H(+) + NADH(2-) + salicylate + dioxygen <=> CO(2) + catechol + H2O + NAD(+) in the intracellular. salicylate,NADH:oxygen oxidoreductase (1-hydroxylating, decarboxylating) (EC 1.14.13.1), encoded by Jann_2680 or Jann_2908 or MetaCyc_GI1R_2940_MONOMER.
- H(+) + (3E)-2-oxohex-3-enedioate <=> CO(2) + 2-Hydroxy-2,4-pentadienoate in the intracellular. 4-Oxalocrotonate carboxy-lyase (EC 4.1.1.77), encoded by MetaCyc_GI1R_3537_MONOMER.
- H(+) + NADH(2-) + acetyl-CoA(4-) <=> CoA + acetaldehyde + NAD(+) in the intracellular. acetaldehyde:NAD+ oxidoreductase (CoA-acetylating) (EC 1.2.1.10), encoded by MetaCyc_GI1R_665_MONOMER or MetaCyc_GI1R_793_MONOMER or MetaCyc_GI1R_1578_MONOMER or MetaCyc_GI1R_3545_MONOMER or MetaCyc_GI1R_3791_MONOMER or MetaCyc_GI1R_3819_MONOMER or MetaCyc_GI1R_3833_MONOMER or MetaCyc_GI1R_3838_MONOMER or MetaCyc_GI1R_4077_MONOMER or MetaCyc_GI1R_4209_MONOMER.

Genes: Jann_0440, Jann_2680, Jann_2908, MetaCyc_GI1R_2940_MONOMER, MetaCyc_GI1R_3537_MONOMER, MetaCyc_GI1R_665_MONOMER, MetaCyc_GI1R_793_MONOMER, MetaCyc_GI1R_1578_MONOMER, MetaCyc_GI1R_3545_MONOMER, MetaCyc_GI1R_3791_MONOMER, MetaCyc_GI1R_3819_MONOMER, MetaCyc_GI1R_3833_MONOMER, MetaCyc_GI1R_3838_MONOMER, MetaCyc_GI1R_4077_MONOMER, MetaCyc_GI1R_4209_MONOMER